One subsystem of Path2Models BMID000000140959, a genome-scale metabolic model of Francisella philomiragia subsp. philomiragia (strain ATCC 25017): 22 reactions and 33 genes.
The model assigns no subsystems; reactions are grouped by the KEGG pathway of their KEGG reaction, so a group may be only a fragment of its pathway. Arrows are two-way because the pipeline did not curate directions.

reaction | equation | compartment | EC | gene rule | PMID
Succinate:CoA ligase (ADP-forming) | ADP + phosphate + succinyl-CoA(5-) <=> CoA + succinate(2-) + ATP | intracellular | 6.2.1.4, 6.2.1.5 | Fphi_0246 or Fphi_0247 | -
Succinate:(acceptor) oxidoreductase | H(+) + succinate(2-) + FAD <=> H(+) + FADH2 + fumarate(2-) | intracellular | 1.3.5.1, 1.3.99.1 | Fphi_0969 or Fphi_0970 or Fphi_0971 or Fphi_0972 | -
(S)-malate hydro-lyase (fumarate-forming) | H2O + fumarate(2-) <=> (S)-malate | intracellular | 4.2.1.2 | Fphi_0489 or Fphi_0604 | -
(S)-malate:NAD+ oxidoreductase | H(+) + NADH(2-) + oxaloacetate <=> NAD(+) + (S)-malate | intracellular | 1.1.1.299, 1.1.1.37, 1.1.1.38 | Fphi_1620 | -
succinyl-CoA:malate CoA-transferase | succinyl-CoA(5-) + (S)-malate <=> (S)-malyl-CoA + succinate(2-) | intracellular | 2.8.3.- | Fphi_0246 or Fphi_0247 | -
(S)-3-Hydroxybutanoyl-CoA:NAD+ oxidoreductase | H(+) + NADH(2-) + acetoacetyl-CoA(4-) <=> (S)-3-hydroxybutanoyl-CoA(4-) + NAD(+) | intracellular | 1.1.1.157, 1.1.1.211, 1.1.1.35 | Fphi_1237 | -
isocitrate hydro-lyase (cis-aconitate-forming) | H2O + cis-aconitate(3-) <=> isocitrate(3-) | intracellular | 4.2.1.3 | Fphi_0995 | -
Isocitrate:NADP+ oxidoreductase (decarboxylating) | CO(2) + 2-oxoglutarate + NADPH <=> NADP(+) + isocitrate(3-) | intracellular | 1.1.1.42 | Fphi_1241 | -
5,10-methylenetetrahydrofolate:NADP+ oxidoreductase | (6R)-5,10-methylenetetrahydrofolate + NADP(+) <=> (6R)-5,10-methenyltetrahydrofolate + NADPH | intracellular | 1.5.1.5 | Fphi_0420 | -
5,10-Methenyltetrahydrofolate 5-hydrolase (decyclizing) | H2O + (6R)-5,10-methenyltetrahydrofolate <=> H(+) + 10-formyltetrahydrofolate(2-) | intracellular | 3.5.4.9, 6.3.4.3 | Fphi_0420 | -
Formate:tetrahydrofolate ligase (ADP-forming) | ATP + formate + (6S)-5,6,7,8-tetrahydrofolate <=> 10-formyltetrahydrofolate(2-) + ADP + phosphate | intracellular | 3.5.4.9, 6.3.4.3 | Fphi_0417 or Fphi_0648 or Fphi_0863 | -
citrate hydro-lyase (cis-aconitate-forming) | H2O + cis-aconitate(3-) <=> citrate | intracellular | 4.2.1.3, 4.2.1.4 | Fphi_0995 | -
acetyl-CoA:oxaloacetate C-acetyltransferase [(pro-S)-carboxymethyl-forming, ADP-phosphorylating] | CoA + citrate + ATP <=> acetyl-CoA(4-) + oxaloacetate + ADP + phosphate | intracellular | 2.3.3.8, 4.1.3.6 | Fphi_0968 | -
Acetate:CoA ligase (AMP-forming) | diphosphate(3-) + AMP + acetyl-CoA(4-) <=> CoA + acetate + ATP | intracellular | 6.2.1.1 | Fphi_1878 | -
ATP:acetate phosphotransferase | acetyl phosphate(2-) + ADP <=> acetate + ATP | intracellular | 2.7.2.1, 2.7.2.15 | Fphi_0701 | -
acetyl-CoA:phosphate acetyltransferase | CoA + acetyl phosphate(2-) <=> acetyl-CoA(4-) + phosphate | intracellular | 2.3.1.8 | Fphi_0700 | -
Acetyl-CoA:carbon-dioxide ligase (ADP-forming) | H(+) + malonyl-CoA(5-) + ADP + phosphate <=> acetyl-CoA(4-) + ATP + bicarbonate | intracellular | 6.4.1.2 | Fphi_0273 or Fphi_0274 or Fphi_0548 or Fphi_1134 | -
pyruvate:ferredoxin 2-oxidoreductase (CoA-acetylating) | H(+) + CO(2) + reduced ferredoxin + acetyl-CoA(4-) <=> CoA + oxidized ferredoxin + pyruvate | intracellular | 1.2.7.-, 1.2.7.1 | Fphi_1185 or Fphi_1186 or Fphi_1187 | -
2-oxoglutarate:ferredoxin oxidoreductase (decarboxylating) | 2 H(+) + CO(2) + 2 reduced ferredoxin + succinyl-CoA(5-) <=> CoA + 2 oxidized ferredoxin + 2-oxoglutarate | intracellular | 1.2.7.3 | Fphi_0973 or Fphi_0974 or Fphi_1187 | -
ATP:pyruvate,phosphate phosphotransferase | pyruvate + ATP + phosphate <=> H(+) + diphosphate(3-) + AMP + phosphoenolpyruvate | intracellular | 2.7.9.1 | Fphi_0767 | -
phosphate:oxaloacetate carboxy-lyase (adding phosphate;phosphoenolpyruvate-forming) | H(+) + oxaloacetate + phosphate <=> CO(2) + H2O + phosphoenolpyruvate | intracellular | 4.1.1.31 | Fphi_0613 or Fphi_0297 | -
ATP:pyruvate,water phosphotransferase | H2O + pyruvate + ATP <=> 2 H(+) + AMP + phosphoenolpyruvate + phosphate | intracellular | 2.7.9.2 | Fphi_1358 | -

Genes: Fphi_1878, Fphi_0246, Fphi_0247, Fphi_0489, Fphi_0604, Fphi_0995, Fphi_1620, Fphi_1237, Fphi_0700, Fphi_0701, Fphi_1241, Fphi_0613, Fphi_0297, Fphi_0767, Fphi_0273, Fphi_0274, Fphi_0548, Fphi_1134, Fphi_0969, Fphi_0970, Fphi_0971, Fphi_0972, Fphi_0420, Fphi_0417, Fphi_0648, Fphi_0863, Fphi_1185, Fphi_1186, Fphi_1187, Fphi_0968, Fphi_1358, Fphi_0973, Fphi_0974

Subsystem: Carbon fixation pathways in prokaryotes